AGORA 1.03 Clostridium beijerinckii NCIMB 8052: Pyrimidine synthesis
Organism: Clostridium beijerinckii NCIMB 8052
24 reactions and 19 genes.

reaction | equation | compartment | EC | gene rule | PMID
Carbamoyl-Phosphate Synthase (Glutamine-Hydrolysing) | 2 ATP + L-glutamine + Water + Bicarbonate => 2 ADP + Carbamoyl phosphate + L-glutamate(1-) + 2 proton + hydrogenphosphate | cytosol | 6.3.5.5 | 290402.34.peg.28 or 290402.34.peg.29 | -
aspartate carbamoyltransferase | L-aspartate(1-) + Carbamoyl phosphate => N-Carbamoyl-L-aspartate + proton + hydrogenphosphate | cytosol | 2.1.3.2 | 290402.34.peg.994 | -
Dihydroorotase | (S)-dihydroorotate + Water <=> N-Carbamoyl-L-aspartate + proton | cytosol | 3.5.2.3 | 290402.34.peg.996 | -
CTP Synthase (Glutamine) | ATP + L-glutamine + Water + UTP => ADP + CTP + L-glutamate(1-) + 2 proton + hydrogenphosphate | cytosol | 6.3.4.2 | 290402.34.peg.396 | -
dihydoorotic acid dehydrogenase (quinone8) | (S)-dihydroorotate + Ubiquinone-8 => Orotate + Ubiquinol-8 | cytosol | - | 290402.34.peg.998 or 290402.34.peg.999 | -
Orotidine-5-phosphate pyrophosphate phosphoribosyltransferase | Orotate + 5-Phospho-alpha-D-ribose 1-diphosphate => Orotidine 5-phosphate + Diphosphate | cytosol | - | 290402.34.peg.1000 | -
Orotidine-5-Phosphate Decarboxylase | proton + Orotidine 5-phosphate => carbon dioxide + UMP | cytosol | 4.1.1.23 | 290402.34.peg.997 | -
dihydroorotic acid (menaquinone-8) | (S)-dihydroorotate + Menaquinone 8 => Menaquinol 8 + Orotate | cytosol | - | 290402.34.peg.998 or 290402.34.peg.999 | -
thymidine kinase GTPThymidine | GTP + Thymidine => dTMP + GDP + proton | cytosol | - | - | -
Uridine Kinase (ATP:Uridine) | ATP + Uridine => ADP + proton + UMP | cytosol | 2.7.1.213, 2.7.1.48 | g.689.peg.676 or (g.689.peg.4050 or g.689.peg.2268) | -
cytidine kinase (dCTP:Cytidine) | Cytidine + dCTP => CMP + dCDP + proton | cytosol | - | g.689.peg.676 | -
cytidine kinase (dUTP:Cytidine) | Cytidine + dUTP => CMP + dUDP + proton | cytosol | - | g.689.peg.676 | -
cytidine kinase (dATP:Cytidine) | Cytidine + dATP => CMP + dADP + proton | cytosol | - | g.689.peg.676 | -
cytidine kinase (dGTP:Cytidine) | Cytidine + dGTP => CMP + dGDP + proton | cytosol | - | g.689.peg.676 | -
cytidine kinase (dTTP:Cytidine) | Cytidine + dTTP => CMP + dTDP + proton | cytosol | - | g.689.peg.676 | -
uridine kinase (GTP:Uridine) | GTP + Uridine => GDP + proton + UMP | cytosol | 2.7.1.48 | g.689.peg.676 or (g.689.peg.2268 or g.689.peg.4050) | -
Urik3 | ITP(3-) + Uridine => proton + IDP(3-) + UMP | cytosol | 2.7.1.48 | g.689.peg.676 or (g.689.peg.4050 or g.689.peg.2268) | -
uridine kinase (UTP:Uridine) | Uridine + UTP => proton + UDP + UMP | cytosol | - | g.689.peg.676 | -
uridine kinase (dCTP:Uridine) | dCTP + Uridine => dCDP + proton + UMP | cytosol | - | g.689.peg.676 | -
uridine kinase (dUTP:Uridine) | dUTP + Uridine => dUDP + proton + UMP | cytosol | - | g.689.peg.676 | -
uridine kinase (dATP:Uridine) | dATP + Uridine => dADP + proton + UMP | cytosol | - | g.689.peg.676 | -
uridine kinase (dGTP:Uridine) | dGTP + Uridine => dGDP + proton + UMP | cytosol | - | g.689.peg.676 | -
uridine kinase (dTTP:Uridine) | dTTP + Uridine => dTDP + proton + UMP | cytosol | - | g.689.peg.676 | -
yUMP synthetase | alpha-D-Ribose 5-phosphate + uracil <=> Water + Pseudouridine 5-phosphate | cytosol | - | (g.689.peg.1353 and g.689.peg.317) or (g.689.peg.1903 and unknown genes and g.689.peg.176 and (g.689.peg.2444 or g.689.peg.1814) and g.689.peg.570) | -

Genes: 290402.34.peg.994, 290402.34.peg.28, 290402.34.peg.29, 290402.34.peg.396, 290402.34.peg.998, 290402.34.peg.999, 290402.34.peg.996, 290402.34.peg.997, 290402.34.peg.1000, g.689.peg.676, g.689.peg.4050, g.689.peg.2268, g.689.peg.1353, g.689.peg.317, g.689.peg.1903, g.689.peg.176, g.689.peg.2444, g.689.peg.1814, g.689.peg.570